Organism: Bos taurus
Category: Metabolite Pathway / Metabolic
Propagated by homology from SMP0025811

Summary
A triglyceride (TG, triacylglycerol, TAG, or triacylglyceride) is an ester derived from glycerol and three fatty acids. Triglycerides are the main constituents of body fat in humans and other animals, as well as vegetable fat. They are also present in the blood to enable the bidirectional transference of adipose fat and blood glucose from the liver, and are a major component of human skin oils. (Wikipedia) De novo biosynthesis of triglycerides is also known as the phosphatidic acid pathway, and it is mainly associated with the liver and adipose tissue. All membrane-localized enzymes are coloured dark green in the image. First, dihydroxyacetone phosphate (or glycerone phosphate) from glycolysis is used by the cytosolic enzyme glycerol-3-phosphate dehydrogenase [NAD(+)] to synthesize sn-glycerol 3-phosphate. Second, the mitochondrial outer membrane enzyme glycerol-3-phosphate acyltransferase esterifies an acyl-group to the sn-1 position of sn-glycerol 3-phosphate to form 1-acyl-sn-glycerol 3-phosphate (lysophosphatidic acid or LPA). The next three steps are localized to the endoplasmic reticulum membrane. The enzyme 1-acyl-sn-glycerol-3-phosphate acyltransferase converts LPA into phosphatidic acid (1,2-diacyl-sn-glycerol 3-phosphate) by esterifying an acyl-group to the sn-2 position of the glycerol backbone. Next, magnesium-dependent phosphatidate phosphatase catalyzes the conversion of phosphatidic acid into diacylglycerol. Last, the enzyme diacylglycerol O-acyltransferase synthesizes triacylglycerol from diacylglycerol and a fatty acyl-CoA.

Reactions among these elements
1. Dihydroxyacetone phosphate + NADH => Glycerol 3-phosphate + NAD; catalyst: Glycerol-3-phosphate dehydrogenase [NAD(+)], cytoplasmic (GPD1)
2. Stearidonoyl-CoA + Glycerol 3-phosphate => Coenzyme A + LysoPA(18:4(6Z,9Z,12Z,15Z)/0:0); catalyst: Glycerol-3-phosphate acyltransferase (GNPAT)
3. LysoPA(18:4(6Z,9Z,12Z,15Z)/0:0) + Palmitoleyl-CoA => Coenzyme A + PA(18:4(6Z,9Z,12Z,15Z)/16:1(9Z)); catalyst: 1-Acyl-sn-glycerol-3-phosphate acyltransferase
4. PA(18:4(6Z,9Z,12Z,15Z)/16:1(9Z)) + Water => DG(18:4(6Z,9Z,12Z,15Z)/16:1(9Z)/0:0) + Phosphate; catalyst: Phosphatidate phosphatase
5. DG(18:4(6Z,9Z,12Z,15Z)/16:1(9Z)/0:0) + Clupanodonoyl-CoA => TG(18:4(6Z,9Z,12Z,15Z)/16:1(9Z)/22:5(7Z,10Z,13Z,16Z,19Z)) + Coenzyme A; catalyst: Diacylglycerol O-acyltransferase

Proteins
Glycerol-3-phosphate dehydrogenase [NAD(+)], cytoplasmic (GPD1, Q5EA88)

Metabolites
Clupanodonoyl-CoA; Coenzyme A; DG(18:4(6Z,9Z,12Z,15Z)/16:1(9Z)/0:0); Dihydroxyacetone phosphate; Glycerol 3-phosphate; Hydrogen Ion; LysoPA(18:4(6Z,9Z,12Z,15Z)/0:0); NAD; NADH; PA(18:4(6Z,9Z,12Z,15Z)/16:1(9Z)); Palmitoleyl-CoA; Phosphate; Stearidonoyl-CoA; TG(18:4(6Z,9Z,12Z,15Z)/16:1(9Z)/22:5(7Z,10Z,13Z,16Z,19Z)); Water

References
PMID 16305752, PMID 16276094, PMID 11860120, PMID 19393038, PMID 11827942, PMID 12077321

Pathway: De Novo Triacylglycerol Biosynthesis TG(18:4(6Z,9Z,12Z,15Z)/16:1(9Z)/22:5(7Z,10Z,13Z,16Z,19Z)) (SMP0157984, PW159653)